Sphingolipid metabolism in Klebsiella pneumoniae subsp pneumoniae DSM 30104
Subsystem of AGORA2 Klebsiella pneumoniae subsp pneumoniae DSM 30104, a genome-scale metabolic model of Klebsiella pneumoniae subsp pneumoniae DSM 30104, version 2.01. It holds 11 reactions and 11 genes.
Reactions are grouped by the subsystem they have in other AGORA2 strains.

1. N-Acetyl-D-galactosaminyl-(N-acetylneuraminyl)-D-galactosyl-D-glucosylceramide Hydrolase
   N-Acetyl-D-galactosaminyl-1,4-beta-N-acetylneuraminyl-2,3-alpha-D- galactosyl-1,4-beta-D-glucosylceramide + H2O ⇌ N-acetylneuraminate + GA2  (cytoplasm)
   Genes: WP_004149636.1 or UUU_RS07065 or WP_004149086.1 or UUU_RS04200 or UUU_RS03770

2. (N-Acetylneuraminyl)-D-galactosyl-D-glucosylceramide hydrolase
   beta-D-Galactosyl-1,4-beta-D-glucosylceramide + N-acetylneuraminate ⇌ alpha-N-acetylneuraminosyl-(2->3)-beta-D-galactosyl-(1->4)-beta-D-glucosylceramide(1-) + H2O  (cytoplasm)
   Genes: WP_004149636.1 or UUU_RS07065 or WP_004149086.1 or UUU_RS04200 or UUU_RS03770

3. beta-D-Galactosyl-1,4-beta-D-glucosylceramide galactohydrolase
   beta-D-Galactosyl-1,4-beta-D-glucosylceramide + H2O ⇌ D-Galactose + D-glucosyl-N-acylsphingosine  (cytoplasm)
   Genes: UUU_RS07815 or WP_004147366.1 or UUU_RS10925

4. beta-D-Galactosyl-1,4-beta-D-glucosylceramide galactohydrolase
   beta-D-Galactosyl-1,4-beta-D-glucosylceramide + H2O ⇌ beta D-Galactose + D-glucosyl-N-acylsphingosine  (cytoplasm)
   Genes: UUU_RS10925 or UUU_RS07815 or WP_004147366.1

5. Phosphatidate Phosphatase, EC 3.1.3.4
   ceramide 1-phosphate(2-) + H2O → N-acylsphingosine + phosphate  (cytoplasm)
   Genes: WP_002911505.1

6. Sphingomyelin Synthase (Homo Sapiens)
   N-acylsphingosine + Phosphatidylcholine → diglyceride + sphingomyelin betaine  (cytoplasm)
   Genes: WP_002921035.1

7. Phosphatidate Phosphatase, EC 3.1.3.4
   H2O + sphingosine 1-phosphate(1-) → phosphate + sphingosine(1+)  (cytoplasm)
   Genes: WP_002911505.1

8. Sialidase, Cytosol (Neu2)
   N-acetylneuraminosyl-D-galactosyl-N-acetyl-D-galactosaminyl-(N-acetylneuraminosyl)-D-galactosyl-D-glucosylceramide dianion + H2O → N-acetylneuraminate + ganglioside GM1  (cytoplasm)
   Genes: UUU_RS03770 or UUU_RS04200 or UUU_RS07065 or WP_004149086.1 or WP_004149636.1

9. 3-Sn-Phosphatidate Phosphohydrolase Sphingolipid Metabolism, EC 3.1.3.4
   H2O + (2S,3R)-2-azaniumyl-3-hydroxyoctadecyl phosphate → phosphate + sphinganine(1+)  (cytoplasm)
   Genes: WP_002911505.1

10. S-Adenosyl-L-Methionine:Methylethanolamine Phosphate N-Methyltransferase, EC 2.1.1.103
   N-methylethanolaminium phosphate(1-) + S-Adenosyl-L-methionine ⇌ Phosphodimethylethanolamine + S-Adenosyl-L-homocysteine + 2 H+  (cytoplasm)
   Genes: WP_004150429.1

11. S-Adenosyl-L-Methionine:Phosphodimethylethanolamine N-Methyltransferase, EC 2.1.1.103
   Phosphodimethylethanolamine + S-Adenosyl-L-methionine ⇌ S-Adenosyl-L-homocysteine + choline phosphate(1-)  (cytoplasm)
   Genes: WP_004150429.1

Genes: WP_004149636.1, UUU_RS07065, WP_004149086.1, UUU_RS04200, UUU_RS03770, UUU_RS07815, WP_004147366.1, UUU_RS10925, WP_002911505.1, WP_002921035.1, WP_004150429.1